MetaCyc:jasmonic acid biosynthesis in an organism or community that the file does not name
Subsystem of Model Exported from COBRA Toolbox (emilpaulitz/PCM), a genome-scale metabolic model of an organism or community that the file does not name. It holds 7 reactions and 7 genes.

reaction | equation | compartment | EC | gene rule | PMID
LOX_h_EXP_1: 13-lipoperoxidase | O2, oxygen [chloroplast] + [FA0101] FA 18:3(9Z,12Z,15Z) [chloroplastMembrane] + 0.381259 prot_G00114 [chloroplast] → [FA0200] FA 18:3;O2 [(9Z,11E,15Z)-(13S)-Hydroperoxyoctadeca-9,11,15-trienoate] [chloroplastMembrane] | several | 1.13.11.12 | ATShahdara_1G60220 | -
AOS_h: Allene oxide synthase | [FA0200] FA 18:3;O2 [(9Z,11E,15Z)-(13S)-Hydroperoxyoctadeca-9,11,15-trienoate] [chloroplastMembrane] + 0.0251973 prot_G01398 [chloroplast] → [FA0200] FA 18:4;O [(9Z)-(13S)-12,13-Epoxyoctadeca-9,11,15-trienoate] [chloroplastMembrane] + H2O, water [chloroplast] | several | 4.2.1.92 | ATShahdara_5G41770 | -
AOX_h_EXP_1: Allene oxide cyclase | [FA0200] FA 18:4;O [(9Z)-(13S)-12,13-Epoxyoctadeca-9,11,15-trienoate] [chloroplastMembrane] + 0.0860222 prot_G00913 [chloroplast] → [FA0201] FA 18:4;O [(15Z)-12-Oxophyto-10,15-dienoate] [chloroplastMembrane] | several | 5.3.99.6 | ATShahdara_3G34850 | -
AOX_h_EXP_2: Allene oxide cyclase | [FA0200] FA 18:4;O [(9Z)-(13S)-12,13-Epoxyoctadeca-9,11,15-trienoate] [chloroplastMembrane] + 0.0854074 prot_G00888 [chloroplast] → [FA0201] FA 18:4;O [(15Z)-12-Oxophyto-10,15-dienoate] [chloroplastMembrane] | several | 5.3.99.6 | ATShahdara_3G34860 | -
AOX_h_EXP_3: Allene oxide cyclase | [FA0200] FA 18:4;O [(9Z)-(13S)-12,13-Epoxyoctadeca-9,11,15-trienoate] [chloroplastMembrane] + 0.0883037 prot_G00861 [chloroplast] → [FA0201] FA 18:4;O [(15Z)-12-Oxophyto-10,15-dienoate] [chloroplastMembrane] | several | 5.3.99.6 | ATShahdara_3G34870 | -
LOX_h_EXP_2: 13-lipoperoxidase | O2, oxygen [chloroplast] + [FA0101] FA 18:3(9Z,12Z,15Z) [chloroplastMembrane] + 0.382361 prot_G00305 [chloroplast] → [FA0200] FA 18:3;O2 [(9Z,11E,15Z)-(13S)-Hydroperoxyoctadeca-9,11,15-trienoate] [chloroplastMembrane] | several | 1.13.11.12 | ATShahdara_1G64860 | -
LOX_h_EXP_3: 13-lipoperoxidase | O2, oxygen [chloroplast] + [FA0101] FA 18:3(9Z,12Z,15Z) [chloroplastMembrane] + 0.372626 prot_G00749 [chloroplast] → [FA0200] FA 18:3;O2 [(9Z,11E,15Z)-(13S)-Hydroperoxyoctadeca-9,11,15-trienoate] [chloroplastMembrane] | several | 1.13.11.12 | ATShahdara_3G41560 | -

Genes: ATShahdara_5G41770, ATShahdara_3G34850, ATShahdara_3G34860, ATShahdara_3G34870, ATShahdara_1G60220, ATShahdara_1G64860, ATShahdara_3G41560